One subsystem of bin_169 (David-Lee86/min-com-choc), a genome-scale metabolic model of an organism or community that the file does not name: 5 reactions and 3 genes.

reaction | equation | compartment | EC | gene rule | PMID
rxn07350 | all-trans-lycopene + H2O -> rhodopin | cytosol | - | - | -
1-hydroxy-1,2-dihydrolycopene:acceptor oxidoreductase | rhodopin + an oxidized electron carrier -> 3,4-didehydrorhodopin + a reduced two electron carrier | cytosol | - | - | -
RXN-19178 | 3,4-didehydrorhodopin -> myxocoxanthin | cytosol | - | (bin_169_contig56_1375_1860_-) or (bin_169_contig56_1875_2375_-) | -
RXN-19179 | myxocoxanthin + 2 a reduced two electron carrier + 2 dioxygen -> deoxyflexixanthin + 2 an oxidized electron carrier + 3 H2O | cytosol | - | - | -
RXN-19183 | deoxyflexixanthin + a reduced two electron carrier + dioxygen -> flexixanthin + an oxidized electron carrier + H2O | cytosol | - | bin_169_contig51_37128_37658_+ | -

Genes: bin_169_contig51_37128_37658_+, bin_169_contig56_1375_1860_-, bin_169_contig56_1875_2375_-

Subsystem: flexixanthin biosynthesis